Cardiolipin Biosynthesis CL(i-14:0/i-14:0/i-22:0/i-20:0) (SMP0062593, PW063545)

Organism: Homo sapiens
Category: Disease

Summary
Cardiolipin (CL) is an important component of the inner mitochondrial membrane where it constitutes about 20% of the total lipid composition. It is essential for the optimal function of numerous enzymes that are involved in mitochondrial energy metabolism. (Wikipedia) Cardiolipin biosynthesis occurs mainly in the mitochondria, but there also exists an alternative synthesis route for CDP-diacylglycerol that takes place in the endoplasmic reticulum. This second route may supplement this pathway. All membrane-localized enzymes are coloured dark green in the image. First, dihydroxyacetone phosphate (or glycerone phosphate) from glycolysis is used by the cytosolic enzyme glycerol-3-phosphate dehydrogenase [NAD(+)] to synthesize sn-glycerol 3-phosphate. Second, the mitochondrial outer membrane enzyme glycerol-3-phosphate acyltransferase esterifies an acyl-group to the sn-1 position of sn-glycerol 3-phosphate to form 1-acyl-sn-glycerol 3-phosphate (lysophosphatidic acid or LPA). Third, the enzyme 1-acyl-sn-glycerol-3-phosphate acyltransferase converts LPA into phosphatidic acid (PA or 1,2-diacyl-sn-glycerol 3-phosphate) by esterifying an acyl-group to the sn-2 position of the glycerol backbone. PA is then transferred to the inner mitochondrial membrane to continue cardiolipin synthesis. Fourth, magnesium-dependent phosphatidate cytidylyltransferase catalyzes the conversion of PA into CDP-diacylglycerol. Fifth, CDP-diacylglycerol--glycerol-3-phosphate 3-phosphatidyltransferase synthesizes phosphatidylglycerophosphate (PGP). Sixth, phosphatidylglycerophosphatase and protein-tyrosine phosphatase dephosphorylates PGP to form phosphatidylglycerol (PG). Last, cardiolipin synthase catalyzes the synthesis of cardiolipin by transferring a phosphatidyl group from a second CDP-diacylglycerol to PG. It requires a divalent metal cation cofactor. Newly synthesized cardiolipins undergo remodeling, a process carried out by the enzyme tafazzin. A mutated tafazzin gene disrupts this post-synthetic remodeling and causes Barth syndrome (BTHS), an X-linked human disease (PMID: 16973164). BTHS patients seem to lack acyl specificity and consequently, many potential cardiolipin species can exist (PMID: 16226238).

Proteins
Phosphatidate cytidylyltransferase 2 (CDS2, O95674); Cardiolipin synthase (CRLS1, Q9UJA2); CDP-diacylglycerol--glycerol-3-phosphate 3-phosphatidyltransferase, mitochondrial (PGS1, Q32NB8); Glycerol-3-phosphate acyltransferase 1, mitochondrial (GPAM, Q9HCL2); Glycerol-3-phosphate dehydrogenase [NAD(+)], cytoplasmic (GPD1, P21695); Phosphatidylglycerophosphatase and protein-tyrosine phosphatase 1 (PTPMT1, Q8WUK0); 1-acyl-sn-glycerol-3-phosphate acyltransferase epsilon (AGPAT5, Q9NUQ2)

Metabolites
CDP-DG(i-14:0/i-14:0); CDP-DG(i-22:0/i-20:0); CL(i-14:0/i-14:0/i-22:0/i-20:0); Coenzyme A; Cytidine monophosphate; Cytidine triphosphate; Dihydroxyacetone phosphate; Glycerol 3-phosphate; Hydrogen Ion; Isotetradecanoyl-CoA; LPA(i-14:0/0:0); NAD; NADH; PA(i-14:0/i-14:0); PG(i-14:0/i-14:0); PGP(i-14:0/i-14:0); Phosphate; Pyrophosphate; Water

Steps
1. NADH + Dihydroxyacetone phosphate + Hydrogen Ion => NAD + Glycerol 3-phosphate; catalyst: Glycerol-3-phosphate dehydrogenase [NAD(+)], cytoplasmic (GPD1)
2. Isotetradecanoyl-CoA + Glycerol 3-phosphate => Coenzyme A + LPA(i-14:0/0:0); catalyst: Glycerol-3-phosphate acyltransferase 1, mitochondrial (GPAM)
3. LPA(i-14:0/0:0) + Isotetradecanoyl-CoA => Coenzyme A + PA(i-14:0/i-14:0); catalyst: 1-acyl-sn-glycerol-3-phosphate acyltransferase epsilon (AGPAT5)
4. PA(i-14:0/i-14:0) + Cytidine triphosphate => CDP-DG(i-14:0/i-14:0) + Pyrophosphate; catalyst: Phosphatidate cytidylyltransferase 2 (CDS2); EC 2.7.7.41
5. CDP-DG(i-14:0/i-14:0) + Glycerol 3-phosphate => Cytidine monophosphate + PGP(i-14:0/i-14:0); catalyst: CDP-diacylglycerol--glycerol-3-phosphate 3-phosphatidyltransferase, mitochondrial (PGS1); EC 2.7.8.5
6. PGP(i-14:0/i-14:0) + Water => PG(i-14:0/i-14:0) + Phosphate; catalyst: Phosphatidylglycerophosphatase and protein-tyrosine phosphatase 1 (PTPMT1)
7. PG(i-14:0/i-14:0) + CDP-DG(i-22:0/i-20:0) => Cytidine monophosphate + CL(i-14:0/i-14:0/i-22:0/i-20:0); catalyst: Cardiolipin synthase (CRLS1)

Linked pathways
Glycolysis via Dihydroxyacetone phosphate

References
PMID 16678169, PMID 21173190, PMID 22409430, PMID 18238778, PMID 16460752, PMID 24549054, PMID 7772607, PMID 14702039, PMID 17974005